De Novo Triacylglycerol Biosynthesis TG(22:0/18:0/i-12:0) (SMP0109867, PW110910)

Organism: Bos taurus
Category: Metabolic

Summary
A triglyceride (TG, triacylglycerol, TAG, or triacylglyceride) is an ester derived from glycerol and three fatty acids. Triglycerides are the main constituents of body fat in humans and other animals, as well as vegetable fat. They are also present in the blood to enable the bidirectional transference of adipose fat and blood glucose from the liver, and are a major component of human skin oils (Wikipedia). De novo biosynthesis of triglycerides is also known as the phosphatidic acid pathway, and it is mainly associated with the liver and adipose tissue. All membrane-localized enzymes are coloured dark green in the image. First, dihydroxyacetone phosphate (or glycerone phosphate) from glycolysis is used by the cytosolic enzyme glycerol-3-phosphate dehydrogenase [NAD(+)] to synthesize sn-glycerol 3-phosphate. Second, the mitochondrial outer membrane enzyme glycerol-3-phosphate acyltransferase esterifies an acyl-group to the sn-1 position of sn-glycerol 3-phosphate to form 1-acyl-sn-glycerol 3-phosphate (lysophosphatidic acid or LPA). The next three steps are localized to the endoplasmic reticulum membrane. The enzyme 1-acyl-sn-glycerol-3-phosphate acyltransferase converts LPA into phosphatidic acid (1,2-diacyl-sn-glycerol 3-phosphate) by esterifying an acyl-group to the sn-2 position of the glycerol backbone. Next, magnesium-dependent phosphatidate phosphatase catalyzes the conversion of phosphatidic acid into diacylglycerol. Last, the enzyme diacylglycerol O-acyltransferase synthesizes triacylglycerol from diacylglycerol and a fatty acyl-CoA.

Reactions
1. NADH + Dihydroxyacetone phosphate + Hydrogen Ion => NAD + Glycerol 3-phosphate; catalysed by Glycerol-3-phosphate dehydrogenase [NAD(+)], cytoplasmic (GPD1)
2. Docosanoyl-CoA + Glycerol 3-phosphate => Coenzyme A + LPA(22:0/0:0); catalysed by Dihydroxyacetone phosphate acyltransferase (GNPAT)
3. Transport: LPA(22:0/0:0) [Mitochondrial Outer Membrane] => LPA(22:0/0:0) [Endoplasmic Reticulum Membrane]
4. Stearoyl-CoA + LPA(22:0/0:0) => Coenzyme A + PA(22:0/18:0); catalysed by 1-acyl-sn-glycerol-3-phosphate acyltransferase alpha (AGPAT1)
5. Water + PA(22:0/18:0) => DG(22:0/18:0/0:0) + Phosphate; catalysed by Lipin 1 (LPIN1)
6. Isododecanoyl-CoA + DG(22:0/18:0/0:0) => Coenzyme A + TG(22:0/18:0/i-12:0); catalysed by Diacylglycerol O-acyltransferase 1 (DGAT1)

Linked pathways
Glycolysis via Dihydroxyacetone phosphate

Proteins
Glycerol-3-phosphate dehydrogenase [NAD(+)], cytoplasmic (GPD1, Q5EA88); Dihydroxyacetone phosphate acyltransferase (GNPAT, A4IF87); Lipin 1 (LPIN1, E1BPE8); Diacylglycerol O-acyltransferase 1 (DGAT1, Q8MK44); 1-acyl-sn-glycerol-3-phosphate acyltransferase alpha (AGPAT1, Q95JH2)

Metabolites
Coenzyme A; DG(22:0/18:0/0:0); Dihydroxyacetone phosphate; Docosanoyl-CoA; Glycerol 3-phosphate; Hydrogen Ion; Isododecanoyl-CoA; LPA(22:0/0:0); NAD; NADH; PA(22:0/18:0); Phosphate; Stearoyl-CoA; TG(22:0/18:0/i-12:0); Water